# Metabolic pathways - Hydrogenophaga pseudoflava (part 7 of 9)
KEGG pathway hpse01100
Organism: Hydrogenophaga pseudoflava (Prokaryotes > Bacteria > Betaproteobacteria > Hydrogenophaga)
Projected from a reference pathway through KEGG orthologs, so not all of it need apply to this organism.

Further reactions:
Acetoacetyl-CoA <=> Acetoacetate. ATP + Acetoacetate + CoA <=> AMP + Diphosphate + Acetoacetyl-CoA (R01357, EC 6.2.1.16). Catalysed by acetoacetyl-CoA synthetase: acsA1 (HPF_00835).
Acetoacetyl-CoA <=> (S)-3-Hydroxybutanoyl-CoA. (S)-3-Hydroxybutanoyl-CoA + NADP+ <=> Acetoacetyl-CoA + NADPH + H+ (R01976, EC 1.1.1.157). Catalysed by 3-hydroxybutyryl-CoA dehydrogenase: mmgB, paaH1.
(S)-3-Hydroxybutanoyl-CoA <=> (R)-3-Hydroxybutanoyl-CoA (R03276, EC 5.1.2.3). Catalysed by 3-hydroxyacyl-CoA dehydrogenase / enoyl-CoA hydratase / 3-hydroxybutyryl-CoA epimerase: fadJ1, fadJ2.
(R)-3-Hydroxybutanoyl-CoA <=> Poly-beta-hydroxybutyrate. n (R)-3-Hydroxybutanoyl-CoA <=> Poly-beta-hydroxybutyrate + n CoA (R04254, EC 2.3.1.304). Catalysed by poly[(R)-3-hydroxyalkanoate] polymerase subunit PhaC: phbC (HPF_14790).
Poly-beta-hydroxybutyrate <=> (R)-3-((R)-3-Hydroxybutanoyloxy)butanoate. Poly-beta-hydroxybutyrate + H2O <=> Poly[(R)-3-hydroxybutanoate]x + (R)-3-((R)-3-Hydroxybutanoyloxy)butanoate (R05118, EC 3.1.1.75). Catalysed by poly(3-hydroxybutyrate) depolymerase: HPF_14705.
3-Oxopropanoate <=> beta-Alanine. L-Alanine + 3-Oxopropanoate <=> Pyruvate + beta-Alanine (R00907, EC 2.6.1.18). Catalysed by beta-alanine--pyruvate transaminase: HPF_02695.
3-Oxopropanoate <=> beta-Alanine. beta-Alanine + 2-Oxoglutarate <=> 3-Oxopropanoate + L-Glutamate (R00908, EC 2.6.1.19). Catalysed by 4-aminobutyrate aminotransferase / (S)-3-amino-2-methylpropionate transaminase / 5-aminovalerate transaminase: davT.
Methylmalonate <=> (R)-Methylmalonyl-CoA. Methylmalonate + CoA + ATP <=> (R)-Methylmalonyl-CoA + AMP + Diphosphate (R03383, EC 6.2.1.-). Catalysed by malonyl-CoA/methylmalonyl-CoA synthetase: lcfB4 (HPF_14970).
Propanoyl-CoA <=> 2-Methylacetoacetyl-CoA. Propanoyl-CoA + Acetyl-CoA <=> CoA + 2-Methylacetoacetyl-CoA (R00927, EC 2.3.1.16). Catalysed by acetyl-CoA acyltransferase: fadA2, fadA1.
2,5-Dichloro-4-oxohex-2-enedioate <=> 2,5-Dichloro-carboxymethylenebut-2-en-4-olide. 2,5-Dichloro-carboxymethylenebut-2-en-4-olide + H2O <=> 2,5-Dichloro-4-oxohex-2-enedioate (R06835, EC 3.1.1.45). Catalysed by carboxymethylenebutenolidase: clcD1 (HPF_01965), clcD2 (HPF_08520), clcD3 (HPF_09350).
L-Glutamate <=> L-Glutamine. L-Glutamine + H2O <=> L-Glutamate + Ammonia (R00256, EC 6.3.5.5). Catalysed by carbamoyl-phosphate synthase large subunit: carB; carbamoyl-phosphate synthase small subunit: carA.
L-Glutamate <=> D-Glutamate (R00260, EC 5.1.1.3). Catalysed by glutamate racemase: yrpC (HPF_15030).
2-Oxoglutarate <=> L-Glutamate. 2 L-Glutamate + NADP+ <=> L-Glutamine + 2-Oxoglutarate + NADPH + H+ (R00114, EC 1.4.1.13). Catalysed by glutamate synthase (NADPH) large chain: gltB2; glutamate synthase (NADPH) small chain: gltB1.
L-Glutamate <=> (S)-1-Pyrroline-5-carboxylate. (S)-1-Pyrroline-5-carboxylate + NAD+ + 2 H2O <=> L-Glutamate + NADH + H+ (R00707, EC 1.2.1.88). Catalysed by RHH-type transcriptional regulator, proline utilization regulon repressor / proline dehydrogenase / delta 1-pyrroline-5-carboxylate dehydrogenase: putA.
2-Oxoglutarate <=> L-Glutamate. L-Glutamate + NAD+ + H2O <=> 2-Oxoglutarate + Ammonia + NADH + H+ (R00243, EC 1.4.1.3). Catalysed by glutamate dehydrogenase (NAD(P)+): gdhA1.
Glyoxylate <=> 2-Hydroxy-3-oxopropanoate. 2 Glyoxylate <=> 2-Hydroxy-3-oxopropanoate + CO2 (R00013, EC 4.1.1.47). Catalysed by tartronate-semialdehyde synthase: gcl (HPF_05435).
Glyoxylate <=> Glycolate. Glycolate + NADP+ <=> Glyoxylate + NADPH + H+ (R00465, EC 1.1.1.79). Catalysed by glyoxylate/hydroxypyruvate/2-ketogluconate reductase: ghrB2; glyoxylate/hydroxypyruvate reductase: ghrA1, ghrA2.
L-erythro-4-Hydroxyglutamate <=> L-1-Pyrroline-3-hydroxy-5-carboxylate. L-1-Pyrroline-3-hydroxy-5-carboxylate + NAD+ + 2 H2O <=> L-erythro-4-Hydroxyglutamate + NADH + H+ (R04444, EC 1.2.1.88). Catalysed by RHH-type transcriptional regulator, proline utilization regulon repressor / proline dehydrogenase / delta 1-pyrroline-5-carboxylate dehydrogenase: putA.
L-erythro-4-Hydroxyglutamate <=> L-1-Pyrroline-3-hydroxy-5-carboxylate. L-1-Pyrroline-3-hydroxy-5-carboxylate + NADP+ + 2 H2O <=> L-erythro-4-Hydroxyglutamate + NADPH + H+ (R04445, EC 1.2.1.88). Catalysed by RHH-type transcriptional regulator, proline utilization regulon repressor / proline dehydrogenase / delta 1-pyrroline-5-carboxylate dehydrogenase: putA.
L-erythro-4-Hydroxyglutamate <=> L-4-Hydroxyglutamate semialdehyde. L-erythro-4-Hydroxyglutamate + NADH + H+ <=> L-4-Hydroxyglutamate semialdehyde + NAD+ + H2O (R05051, EC 1.2.1.88). Catalysed by RHH-type transcriptional regulator, proline utilization regulon repressor / proline dehydrogenase / delta 1-pyrroline-5-carboxylate dehydrogenase: putA.
Glyoxylate <=> Glycolate. Glycolate + Acceptor <=> Glyoxylate + Reduced acceptor (R00476, EC 1.1.99.14). Catalysed by glycolate dehydrogenase FAD-linked subunit: HPF_02675; glycolate dehydrogenase FAD-binding subunit: HPF_01105; glycolate dehydrogenase iron-sulfur subunit: lutA.
Hydroxypyruvate <=> 2-Hydroxy-3-oxopropanoate (R01394, EC 5.3.1.22). Catalysed by hydroxypyruvate isomerase: hyi (HPF_05440).
Glycine <=> L-Threonine. L-Threonine <=> Glycine + Acetaldehyde (R00751, EC 4.1.2.48). Catalysed by threonine aldolase: ltaE (HPF_21605).
Ammonia <=> Hydroxylamine. Ammonia + NAD+ + H2O <=> Hydroxylamine + NADH + H+ (R00143, EC 1.7.99.1). Catalysed by nitrite reductase (NO-forming) / hydroxylamine reductase: nirS1.
Pyruvate <=> (S)-Lactate. (S)-Lactate + 2 Ferricytochrome c <=> Pyruvate + 2 Ferrocytochrome c + 2 H+ (R00196, EC 1.1.2.3). Catalysed by L-lactate dehydrogenase (cytochrome): lldD (HPF_19300).
Acetate <=> Acetyl-CoA. ATP + Acetate + CoA <=> ADP + Acetyl-CoA + Orthophosphate (R00229, EC 6.2.1.13). Catalysed by acetate---CoA ligase (ADP-forming): HPF_07870, sucC1 (HPF_09140).
Acetate <=> Acetyl adenylate. ATP + Acetate <=> Diphosphate + Acetyl adenylate (R00316, EC 6.2.1.1). Catalysed by acetyl-CoA synthetase: acsA2, acsA4, acsA5, acsA6.
Acetyl adenylate <=> Acetyl-CoA. Acetyl adenylate + CoA <=> AMP + Acetyl-CoA (R00236, EC 6.2.1.1). Catalysed by acetyl-CoA synthetase: acsA2, acsA4, acsA5, acsA6.
Acetaldehyde <=> Acetate. Acetaldehyde + NAD+ + H2O <=> Acetate + NADH + H+ (R00710, EC 1.2.1.3). Catalysed by aldehyde dehydrogenase (NAD+): alkH.
Acetaldehyde <=> Acetate. Acetaldehyde + NADP+ + H2O <=> Acetate + NADPH + H+ (R00711, EC 1.2.1.-). Catalysed by aldehyde dehydrogenase: acoD (HPF_17590).
Pyruvate <=> (R)-Lactate. (R)-Lactate + 2 Ferricytochrome c <=> Pyruvate + 2 Ferrocytochrome c + 2 H+ (R00197, EC 1.1.2.4). Catalysed by D-lactate dehydrogenase (cytochrome): HPF_00765.
Pyruvate <=> Acetyl-CoA. Pyruvate + CoA + NAD+ <=> Acetyl-CoA + CO2 + NADH + H+ (R00209, EC 1.2.1.104). Catalysed by pyruvate dehydrogenase E1 component: aceE1 (HPF_10505), aceE2 (HPF_18115); dihydrolipoyl dehydrogenase: lpdA, lpd; pyruvate dehydrogenase E2 component (dihydrolipoyllysine-residue acetyltransferase): aceF (HPF_10510).
Pyruvate <=> L-Cysteine. L-Cysteine + H2O <=> Hydrogen sulfide + Pyruvate + Ammonia (R00782, EC 4.4.1.13). Catalysed by cysteine-S-conjugate beta-lyase: metC.
L-Cystine <=> Thiocysteine. L-Cystine + H2O <=> Pyruvate + Ammonia + Thiocysteine (R02408, EC 4.4.1.13). Catalysed by cysteine-S-conjugate beta-lyase: metC.
D-Alanine <=> D-Alanyl-D-alanine. ATP + 2 D-Alanine <=> ADP + Orthophosphate + D-Alanyl-D-alanine (R01150, EC 6.3.2.4). Catalysed by D-alanine-D-alanine ligase: ddlB (HPF_04050).
Pyruvate <=> Mercaptopyruvate. Mercaptopyruvate + Thioredoxin <=> Hydrogen sulfide + Pyruvate + Thioredoxin disulfide (R03105, EC 2.8.1.2). Catalysed by thiosulfate/3-mercaptopyruvate sulfurtransferase: sseA (HPF_09370).
L-Cysteine <=> D-Cysteine (R00903, EC 5.1.1.10). Catalysed by amino-acid racemase: HPF_10875.
L-Cysteine + [Enzyme]-cysteine <=> [Enzyme]-S-sulfanylcysteine. [Enzyme]-cysteine + L-Cysteine <=> [Enzyme]-S-sulfanylcysteine + L-Alanine (R07460, EC 2.8.1.7). Catalysed by cysteine desulfurase: iscS (HPF_14675).
Phosphoenolpyruvate <=> Pyruvate. Nucleoside triphosphate + Pyruvate <=> NDP + Phosphoenolpyruvate (R02320, EC 2.7.1.40). Catalysed by pyruvate kinase: pykA.
Oxaloacetate <=> L-Aspartate. L-Aspartate + H2O + Oxygen <=> Oxaloacetate + Ammonia + Hydrogen peroxide (R00357, EC 1.4.3.16). Catalysed by L-aspartate oxidase: nadB.
Glyoxylate <=> Glycolate. Glycolate + NAD+ <=> Glyoxylate + NADH + H+ (R00717, EC 1.1.1.29). Catalysed by glycerate dehydrogenase: hprA2.
2-Oxoglutarate <=> Succinyl-CoA. 2-Oxoglutarate + CoA + NAD+ <=> Succinyl-CoA + CO2 + NADH + H+ (R08549, EC 1.2.1.105). Catalysed by 2-oxoglutarate dehydrogenase E1 component: sucA; dihydrolipoyl dehydrogenase: lpdA, lpd; 2-oxoglutarate dehydrogenase E2 component (dihydrolipoamide succinyltransferase): sucB.
L-Glutamine <=> D-Glutamine (R00579, EC 5.1.1.10). Catalysed by amino-acid racemase: HPF_10875.
(3S)-Citramalyl-CoA <=> Itaconyl-CoA. (3S)-Citramalyl-CoA <=> Itaconyl-CoA + H2O (R02491, EC 4.2.1.56). Catalysed by itaconyl-CoA hydratase: paaZ2 (HPF_13035).
(3S)-Citramalyl-CoA <=> (S)-2-Methylmalate. Succinyl-CoA + (S)-2-Methylmalate <=> Succinate + (3S)-Citramalyl-CoA (R03154, EC 2.8.3.22). Catalysed by itaconate CoA-transferase: frc1 (HPF_12655).
Succinate semialdehyde <=> 2,4-Dihydroxyhept-2-enedioate. Succinate semialdehyde + Pyruvate <=> 2,4-Dihydroxyhept-2-enedioate (R01647, EC 4.1.2.52). Catalysed by 4-hydroxy-2-oxoheptanedioate aldolase: hpcH (HPF_01720).
4-Hydroxybutanoic acid <=> Succinate semialdehyde. 4-Hydroxybutanoic acid + NAD+ <=> Succinate semialdehyde + NADH + H+ (R01644, EC 1.1.1.61). Catalysed by 4-hydroxybutyrate dehydrogenase: mdh2 (HPF_11925).
2-Hydroxy-2,4-pentadienoate <=> 2-Hydroxy-6-oxoocta-2,4,7-trienoate. 2-Hydroxy-6-oxoocta-2,4,7-trienoate + H2O <=> 2-Hydroxy-2,4-pentadienoate + Acrylic acid (R05362, EC 3.7.1.9). Catalysed by 2-hydroxymuconate-semialdehyde hydrolase: xylF1.
2-Hydroxy-6-oxoocta-2,4,7-trienoate <=> 3-Vinylcatechol. 3-Vinylcatechol + Oxygen <=> 2-Hydroxy-6-oxoocta-2,4,7-trienoate (R05404, EC 1.13.11.2). Catalysed by catechol 2,3-dioxygenase: xylE.
2-Methylpropanoyl-CoA <=> 2-Methylprop-2-enoyl-CoA. 2-Methylpropanoyl-CoA + Acceptor <=> 2-Methylprop-2-enoyl-CoA + Reduced acceptor (R02661, EC 1.3.8.1, 1.3.8.7). Catalysed by butyryl-CoA dehydrogenase: acdA8; acyl-CoA dehydrogenase: mmgC2, mmgC6, acrC2, mmgC9, acdA3, HPF_12765, bbsG1, mmgC10, HPF_12940, HPF_12980, acrC4, bbsG2.
2-Methylprop-2-enoyl-CoA <=> (S)-3-Hydroxyisobutyryl-CoA. 2-Methylprop-2-enoyl-CoA + H2O <=> (S)-3-Hydroxyisobutyryl-CoA (R04224, EC 4.2.1.17). Catalysed by enoyl-CoA hydratase: echA2, echA3; 3-hydroxyacyl-CoA dehydrogenase / enoyl-CoA hydratase / 3-hydroxybutyryl-CoA epimerase: fadJ1, fadJ2.
(S)-Methylmalonate semialdehyde <=> Propanoyl-CoA. (S)-Methylmalonate semialdehyde + CoA + NAD+ <=> Propanoyl-CoA + CO2 + NADH + H+ (R00935, EC 1.2.1.27). Catalysed by malonate-semialdehyde dehydrogenase (acetylating) / methylmalonate-semialdehyde dehydrogenase: mmsA.
(S)-Methylmalonate semialdehyde <=> Methylmalonate. (S)-Methylmalonate semialdehyde + NAD+ + H2O <=> Methylmalonate + NADH + H+ (R03869, EC 1.2.1.3). Catalysed by aldehyde dehydrogenase (NAD+): alkH.
(S)-Methylmalonate semialdehyde <=> L-3-Aminoisobutanoate. L-Alanine + (S)-Methylmalonate semialdehyde <=> Pyruvate + L-3-Aminoisobutanoate (R04187, EC 2.6.1.18). Catalysed by beta-alanine--pyruvate transaminase: HPF_02695.
(S)-Methylmalonate semialdehyde <=> L-3-Aminoisobutanoate. L-3-Aminoisobutanoate + 2-Oxoglutarate <=> (S)-Methylmalonate semialdehyde + L-Glutamate (R04188, EC 2.6.1.22). Catalysed by 4-aminobutyrate aminotransferase / (S)-3-amino-2-methylpropionate transaminase / 5-aminovalerate transaminase: davT.
D-Phenylalanine <=> Phenylpyruvate. D-Phenylalanine + H2O + Quinone <=> Phenylpyruvate + Ammonia + Hydroquinone (R01374, EC 1.4.5.1). Catalysed by D-amino-acid dehydrogenase: dadA1 (HPF_03580), dadA2 (HPF_10365), dadA3 (HPF_16580).
Phenylpyruvate <=> 2-Hydroxyphenylacetate. Phenylpyruvate + Oxygen <=> 2-Hydroxyphenylacetate + CO2 (R01372, EC 1.13.11.27). Catalysed by 4-hydroxyphenylpyruvate dioxygenase: hpd1, hpd2.
2,5-Dihydroxybenzoate <=> Maleylpyruvate. 2,5-Dihydroxybenzoate + Oxygen <=> Maleylpyruvate (R02656, EC 1.13.11.4). Catalysed by gentisate 1,2-dioxygenase: nagI (HPF_22350).
3-Fumarylpyruvate <=> Fumarate + Pyruvate. 3-Fumarylpyruvate + H2O <=> Fumarate + Pyruvate (R01085, EC 3.7.1.20). Catalysed by fumarylpyruvate hydrolase: nagK1 (HPF_14835), nagK2 (HPF_22355).
L-Phenylalanine <=> 2-Phenylacetamide. L-Phenylalanine + Oxygen <=> 2-Phenylacetamide + CO2 (R00698, EC 1.11.1.21). Catalysed by catalase-peroxidase: katG (HPF_21440).
L-Phenylalanine <=> L-Tyrosine. Tetrahydrobiopterin + L-Phenylalanine + Oxygen <=> Dihydrobiopterin + L-Tyrosine + H2O (R01795, EC 1.14.16.1). Catalysed by phenylalanine-4-hydroxylase: phhA (HPF_08800).
(S)-4-Hydroxymandelate <=> 4-Hydroxyphenylglyoxylate. (S)-4-Hydroxymandelate + Oxygen <=> 4-Hydroxyphenylglyoxylate + Hydrogen peroxide (R06633, EC 1.1.3.46). Catalysed by 4-hydroxymandelate oxidase: HPF_09820.
Mandelonitrile <=> Prunasin. Prunasin + H2O <=> Mandelonitrile + D-Glucose (R02558, EC 3.2.1.21). Catalysed by beta-glucosidase: bglB (HPF_02270).
Prunasin <=> Amygdalin. Prunasin + D-Glucose <=> Amygdalin + H2O (R02985, EC 3.2.1.21). Catalysed by beta-glucosidase: bglB.
Quercetin <=> Isoquercitrin. Isoquercitrin + H2O <=> Quercetin + beta-D-Glucose (R13065, EC 3.2.1.21). Catalysed by beta-glucosidase: bglB.
Ferulate <=> Feruloyl-CoA. Ferulate + CoA + ATP <=> Feruloyl-CoA + Products of ATP breakdown (R05744, EC 6.2.1.34). Catalysed by trans-feruloyl-CoA synthase: HPF_07970.
4-Coumaryl alcohol <=> p-Hydroxyphenyl lignin (R04007, EC 1.11.1.21). Catalysed by catalase-peroxidase: katG.
Coniferyl alcohol <=> Guaiacyl lignin (R02596, EC 1.11.1.21). Catalysed by catalase-peroxidase: katG.
Sinapyl alcohol <=> Syringyl lignin (R03919, EC 1.11.1.21). Catalysed by catalase-peroxidase: katG.
Itaconate <=> Itaconyl-CoA. ATP + Itaconate + CoA <=> ADP + Orthophosphate + Itaconyl-CoA (R02404, EC 6.2.1.5). Catalysed by succinyl-CoA synthetase alpha subunit: sucD3; succinyl-CoA synthetase beta subunit: sucC2.
Itaconate <=> Itaconyl-CoA. Succinyl-CoA + Itaconate <=> Succinate + Itaconyl-CoA (R02407, EC 2.8.3.-). Catalysed by itaconate CoA-transferase: frc1.
Glycerone phosphate <=> Methylglyoxal. Glycerone phosphate <=> Methylglyoxal + Orthophosphate (R01016, EC 4.2.3.3). Catalysed by methylglyoxal synthase: mgsA (HPF_08845).
D-Fructose 6-phosphate <=> D-Fructose 1,6-bisphosphate. Diphosphate + D-Fructose 6-phosphate <=> Orthophosphate + D-Fructose 1,6-bisphosphate (R00764, EC 2.7.1.90). Catalysed by ATP-dependent phosphofructokinase / diphosphate-dependent phosphofructokinase: pfp.
D-Ribulose 5-phosphate <=> D-Ribitol 5-phosphate. D-Ribitol 5-phosphate + NADP+ <=> D-Ribulose 5-phosphate + NADPH + H+ (R01525, EC 1.1.1.405). Catalysed by ribitol-5-phosphate 2-dehydrogenase (NADP+) / D-ribitol-5-phosphate cytidylyltransferase: ispD2.
D-Ribulose <=> Ribitol. Ribitol + NAD+ <=> D-Ribulose + NADH + H+ (R01895, EC 1.1.1.56). Catalysed by ribitol 2-dehydrogenase: rbtD (HPF_08695).
GTP <=> Guanosine 3'-diphosphate 5'-triphosphate. ATP + GTP <=> AMP + Guanosine 3'-diphosphate 5'-triphosphate (R00429, EC 2.7.6.5). Catalysed by GTP pyrophosphokinase: relA1 (HPF_10320); GTP diphosphokinase / guanosine-3',5'-bis(diphosphate) 3'-diphosphatase: spoT (HPF_06635).
Guanosine 3'-diphosphate 5'-triphosphate <=> Guanosine 3',5'-bis(diphosphate). Guanosine 3'-diphosphate 5'-triphosphate + H2O <=> Guanosine 3',5'-bis(diphosphate) + Orthophosphate (R03409, EC 3.6.1.11, 3.6.1.40). Catalysed by exopolyphosphatase / guanosine-5'-triphosphate,3'-diphosphate pyrophosphatase: gppA (HPF_14410).
Guanosine 3',5'-bis(diphosphate) <=> GDP. Guanosine 3',5'-bis(diphosphate) + H2O <=> GDP + Diphosphate (R00336, EC 3.1.7.2). Catalysed by GTP diphosphokinase / guanosine-3',5'-bis(diphosphate) 3'-diphosphatase: spoT.
GDP <=> GTP. GTP + Pyruvate <=> GDP + Phosphoenolpyruvate (R00430, EC 2.7.1.40). Catalysed by pyruvate kinase: pykA.
GTP <=> 3',5'-Cyclic GMP. GTP <=> 3',5'-Cyclic GMP + Diphosphate (R00434, EC 4.6.1.1). Catalysed by adenylate cyclase: cyaB1 (HPF_09660), HPF_10065, cyaB2 (HPF_11250).
Xanthosine 5'-phosphate <=> Xanthosine. Xanthosine 5'-phosphate + H2O <=> Xanthosine + Orthophosphate (R02719, EC 3.1.3.5). Catalysed by 5'-nucleotidase: HPF_20110; 5'/3'-nucleotidase: surE.
Xanthosine <=> Xanthine. Xanthosine + Orthophosphate <=> Xanthine + alpha-D-Ribose 1-phosphate (R02297, EC 2.4.2.1). Catalysed by purine/pyrimidine-nucleoside phosphorylase: HPF_07290.
dGTP <=> dGMP. dGTP + H2O <=> dGMP + Diphosphate (R01855, EC 3.6.1.-). Catalysed by XTP/dITP diphosphohydrolase: rdgB (HPF_05040).
dGTP <=> Deoxyguanosine. dGTP + H2O <=> Deoxyguanosine + Triphosphate (R01856, EC 3.1.5.1). Catalysed by dGTPase: dgt (HPF_19785).
Deoxyguanosine <=> dGMP. dGMP + H2O <=> Deoxyguanosine + Orthophosphate (R01968, EC 3.1.3.5). Catalysed by 5'-nucleotidase: HPF_20110; 5'/3'-nucleotidase: surE.
GTP <=> dGTP. GTP + Formate <=> dGTP + CO2 + H2O (R11633, EC 1.1.98.6). Catalysed by ribonucleoside-triphosphate reductase (formate): nrdD (HPF_22455).
Dihydrofolate <=> Folate. Dihydrofolate + NAD+ <=> Folate + NADH + H+ (R02235, EC 1.5.1.3). Catalysed by dihydrofolate reductase: folA.
Folate <=> Tetrahydrofolate. Tetrahydrofolate + 2 NAD+ <=> Folate + 2 NADH + 2 H+ (R00937, EC 1.5.1.3). Catalysed by dihydrofolate reductase: folA.
Tetrahydrofolate <=> 10-Formyltetrahydrofolate. 10-Formyltetrahydrofolate + H2O <=> Formate + Tetrahydrofolate (R00944, EC 3.5.1.10). Catalysed by formyltetrahydrofolate deformylase: purU (HPF_02690).
Folinic acid <=> 5,10-Methenyltetrahydrofolate. ATP + Folinic acid + H+ <=> ADP + Orthophosphate + 5,10-Methenyltetrahydrofolate (R02301, EC 6.3.3.2). Catalysed by 5-formyltetrahydrofolate cyclo-ligase: HPF_20580.
Tetrahydrofolate <=> 10-Formyltetrahydrofolate. L-Methionyl-tRNA + 10-Formyltetrahydrofolate <=> Tetrahydrofolate + N-Formylmethionyl-tRNA (R03940, EC 2.1.2.9). Catalysed by methionyl-tRNA formyltransferase: fmt (HPF_22600).
Tetrahydrofolate <=> 5,10-Methenyltetrahydrofolate. 5'-Phosphoribosylglycinamide + 5,10-Methenyltetrahydrofolate + H2O <=> 5'-Phosphoribosyl-N-formylglycinamide + Tetrahydrofolate (R04326, EC 2.1.2.2). Catalysed by phosphoribosylglycinamide formyltransferase 1: purN.
Folate <=> Tetrahydrofolate. Tetrahydrofolate + 2 NADP+ <=> Folate + 2 NADPH + 2 H+ (R00940, EC 1.5.1.3). Catalysed by dihydrofolate reductase: folA.
Dihydrofolate <=> Folate. Dihydrofolate + NADP+ <=> Folate + NADPH + H+ (R02236, EC 1.5.1.3). Catalysed by dihydrofolate reductase: folA.
L-Methionine <=> Methanethiol. O-Acetyl-L-homoserine + Methanethiol <=> L-Methionine + Acetate (R00651, EC 2.5.1.49). Catalysed by O-acetylhomoserine (thiol)-lyase: mdeA1 (HPF_00075), mdeA2 (HPF_17050), mdeA3 (HPF_20920).
Thiosulfate <=> Sulfite. Thiosulfate + Cyanide ion <=> Sulfite + Thiocyanate (R01931, EC 2.8.1.1). Catalysed by thiosulfate/3-mercaptopyruvate sulfurtransferase: sseA.
P1,P4-Bis(5'-adenosyl)tetraphosphate <=> ADP. P1,P4-Bis(5'-adenosyl)tetraphosphate + H2O <=> 2 ADP (R00125, EC 3.6.1.41). Catalysed by bis(5'-nucleosyl)-tetraphosphatase (symmetrical): apaH (HPF_05940).
AMP <=> Adenine. AMP + H2O <=> Adenine + D-Ribose 5-phosphate (R00182, EC 3.2.2.4). Catalysed by AMP nucleosidase: amn (HPF_03310).
AMP <=> Adenosine. ATP + Adenosine <=> ADP + AMP (R00185, EC 2.7.1.20). Catalysed by adenosine kinase: adoK (HPF_04180).
Adenosine <=> Adenine. Adenosine + Orthophosphate <=> Adenine + alpha-D-Ribose 1-phosphate (R01561, EC 2.4.2.1). Catalysed by purine-nucleoside/S-methyl-5'-thioadenosine phosphorylase / adenosine deaminase: yfiH; purine/pyrimidine-nucleoside phosphorylase: HPF_07290.
AMP <=> Adenine. AMP + Diphosphate <=> Adenine + 5-Phospho-alpha-D-ribose 1-diphosphate (R00190, EC 2.4.2.7). Catalysed by adenine phosphoribosyltransferase: apt (HPF_23155).
ATP <=> 3',5'-Cyclic AMP. ATP <=> 3',5'-Cyclic AMP + Diphosphate (R00089, EC 4.6.1.1). Catalysed by adenylate cyclase: cyaB1, HPF_10065, cyaB2.
dATP <=> dADP. dATP + Pyruvate <=> dADP + Phosphoenolpyruvate (R01138, EC 2.7.1.40). Catalysed by pyruvate kinase: pykA.
dADP <=> dAMP. ATP + dAMP <=> ADP + dADP (R01547, EC 2.7.4.3). Catalysed by adenylate kinase: adk.
dAMP <=> Deoxyadenosine. dAMP + H2O <=> Deoxyadenosine + Orthophosphate (R02088, EC 3.1.3.5). Catalysed by 5'-nucleotidase: HPF_20110; 5'/3'-nucleotidase: surE.
ATP <=> dATP. ATP + Formate <=> dATP + CO2 + H2O (R11634, EC 1.1.98.6). Catalysed by ribonucleoside-triphosphate reductase (formate): nrdD.
Sulfite <=> Sulfate. Sulfite + Oxygen + H2O <=> Sulfate + Hydrogen peroxide (R00533, EC 1.8.3.1). Catalysed by sulfite oxidase: HPF_11575.
Methanesulfonic acid <=> Sulfite. Methanesulfonic acid + NADH + H+ + Oxygen <=> Formaldehyde + NAD+ + Sulfite + H2O (R09513, EC 1.14.13.111). Catalysed by toluene monooxygenase system ferredoxin subunit: tmoC; toluene monooxygenase electron transfer component: tmoF.
Methanesulfonic acid <=> Sulfite. Methanesulfonic acid + Reduced FMN + Oxygen <=> FMN + Sulfite + H2O + Formaldehyde (R10206, EC 1.14.14.34, 1.14.14.5). Catalysed by FMN reductase: ssuE (HPF_07710).
Methanethiol <=> Dimethyl sulfide. S-Adenosyl-L-methionine + Methanethiol <=> S-Adenosyl-L-homocysteine + Dimethyl sulfide (R11546, EC 2.1.1.334). Catalysed by methanethiol S-methyltransferase: HPF_12860.
Cob(I)yrinate a,c diamide <=> Adenosyl cobyrinate a,c diamide. Cob(I)yrinate a,c diamide + ATP <=> Adenosyl cobyrinate a,c diamide + Triphosphate (R05220, EC 2.5.1.17). Catalysed by cob(I)alamin adenosyltransferase: yvqK; cob(I)alamin adenosyltransferase: btuR.
1-(5'-Phosphoribosyl)-5-amino-4-imidazolecarboxamide <=> 5-Amino-4-imidazolecarboxyamide. 1-(5'-Phosphoribosyl)-5-amino-4-imidazolecarboxamide + Diphosphate <=> 5-Amino-4-imidazolecarboxyamide + 5-Phospho-alpha-D-ribose 1-diphosphate (R04378, EC 2.4.2.7). Catalysed by adenine phosphoribosyltransferase: apt.
Hypoxanthine <=> Adenine. Adenine + H2O <=> Hypoxanthine + Ammonia (R01244, EC 3.5.4.2). Catalysed by adenine deaminase: HPF_05900.
IMP <=> GMP. IMP + Ammonia + NADP+ <=> GMP + NADPH + H+ (R01134, EC 1.7.1.7). Catalysed by GMP reductase: guaC (HPF_09270).
Dimethylallyl diphosphate <=> tRNA containing 6-isopentenyladenosine. Dimethylallyl diphosphate + tRNA adenine <=> Diphosphate + tRNA containing 6-isopentenyladenosine (R01122, EC 2.5.1.75). Catalysed by tRNA dimethylallyltransferase: miaA (HPF_08910).
3-Methyl-2-oxobutanoic acid <=> L-Valine. L-Valine + Pyruvate <=> 3-Methyl-2-oxobutanoic acid + L-Alanine (R01215, EC 2.6.1.66). Catalysed by alanine-synthesizing transaminase: alaA.
alpha-D-Glucose <=> D-Fructose (R00878, EC 5.3.1.5). Catalysed by xylose isomerase: xylA (HPF_19920).
D-Fructose <=> D-Fructose 6-phosphate. ATP + D-Fructose <=> ADP + D-Fructose 6-phosphate (R00760, EC 2.7.1.4). Catalysed by fructokinase: kdgK (HPF_08875).
D-Fructose 1-phosphate <=> Glycerone phosphate. D-Fructose 1-phosphate <=> Glycerone phosphate + D-Glyceraldehyde (R02568, EC 4.1.2.13). Catalysed by fructose-bisphosphate aldolase, class II: fda1, fda2.
D-Mannose <=> D-Mannose 6-phosphate. Protein N(pi)-phospho-L-histidine + D-Mannose <=> Protein histidine + D-Mannose 6-phosphate (R02630, EC 2.7.1.191). Catalysed by mannose PTS system EIIA component: manX (HPF_02130).
alpha-D-Glucose <=> beta-D-Glucose (R01602, EC 5.1.3.3). Catalysed by aldose 1-epimerase: mro, galM, HPF_19950.
beta-D-Glucose <=> beta-D-Glucose 6-phosphate. ATP + beta-D-Glucose <=> ADP + beta-D-Glucose 6-phosphate (R01600, EC 2.7.1.2). Catalysed by glucokinase: glk.
CTP <=> CMP. CTP + H2O <=> CMP + Diphosphate (R00515, EC 3.6.1.-). Catalysed by nucleoside triphosphate pyrophosphatase: yhdE (HPF_13405).
CMP <=> Cytidine. CMP + H2O <=> Cytidine + Orthophosphate (R00511, EC 3.1.3.5). Catalysed by 5'-nucleotidase: HPF_20110; 5'/3'-nucleotidase: surE.
Uracil <=> Cytosine. Cytosine + H2O <=> Uracil + Ammonia (R00974, EC 3.5.4.1). Catalysed by cytosine/creatinine deaminase: codA2 (HPF_05755).
Cytidine <=> Cytosine. Cytidine + Orthophosphate <=> Cytosine + alpha-D-Ribose 1-phosphate (R02296, EC 2.4.2.2). Catalysed by purine/pyrimidine-nucleoside phosphorylase: HPF_07290.
dCTP <=> dUTP. dCTP + H2O <=> dUTP + Ammonia (R02325, EC 3.5.4.13). Catalysed by dCTP deaminase: dcd1 (HPF_00255), dcd2 (HPF_05920).
dUDP <=> dUMP. ATP + dUMP <=> ADP + dUDP (R02098, EC 2.7.4.9). Catalysed by dTMP kinase: tmk.
dUTP <=> UTP. UTP + Formate <=> dUTP + CO2 + H2O (R11635, EC 1.1.98.6). Catalysed by ribonucleoside-triphosphate reductase (formate): nrdD.
CTP <=> dCTP. CTP + Formate <=> dCTP + CO2 + H2O (R11636, EC 1.1.98.6). Catalysed by ribonucleoside-triphosphate reductase (formate): nrdD.
L-Serine <=> D-Serine (R00589, EC 5.1.1.10). Catalysed by amino-acid racemase: HPF_10875.
L-Serine <=> Dehydroalanine. L-Serine <=> Dehydroalanine + H2O (R00590, EC 4.3.1.17). Catalysed by L-serine dehydratase: sdaA.
L-Serine <=> 5,10-Methylenetetrahydromethanopterin. L-Serine + 5,6,7,8-Tetrahydromethanopterin <=> 5,10-Methylenetetrahydromethanopterin + Glycine + H2O (R09099, EC 2.1.2.1). Catalysed by glycine hydroxymethyltransferase: glyA2.
D-Glycerate <=> 2-Hydroxy-3-oxopropanoate. D-Glycerate + NAD+ <=> 2-Hydroxy-3-oxopropanoate + NADH + H+ (R01745, EC 1.1.1.60). Catalysed by 2-hydroxy-3-oxopropionate reductase: glxR2 (HPF_05445), glxR3 (HPF_09255).
D-Glycerate <=> 2-Hydroxy-3-oxopropanoate. D-Glycerate + NADP+ <=> 2-Hydroxy-3-oxopropanoate + NADPH + H+ (R01747, EC 1.1.1.60). Catalysed by 2-hydroxy-3-oxopropionate reductase: glxR2, glxR3.
N-Acetyl-D-glucosamine <=> N-Acetyl-alpha-D-glucosamine 1-phosphate. N-Acetyl-D-glucosamine + ATP <=> N-Acetyl-alpha-D-glucosamine 1-phosphate + ADP (R08968, EC 2.7.1.162, 2.7.1.-). Catalysed by N-acetylmuramate 1-kinase: HPF_23035.
Chitobiose <=> N-Acetyl-D-glucosamine. Chitobiose + H2O <=> 2 N-Acetyl-D-glucosamine (R00022, EC 3.2.1.52). Catalysed by beta-N-acetylhexosaminidase: nagZ (HPF_18625).
Uroporphyrinogen I <=> Coproporphyrinogen I. Uroporphyrinogen I <=> Coproporphyrinogen I + 4 CO2 (R04972, EC 4.1.1.37). Catalysed by uroporphyrinogen decarboxylase: hemE.
Heme <=> Heme O. Heme + H2O + trans,trans-Farnesyl diphosphate <=> Heme O + Diphosphate (R07411, EC 2.5.1.141). Catalysed by heme o synthase: ctaB (HPF_04775).
Heme O <=> Heme A. Heme O + H2O + 2 Acceptor <=> Heme A + 2 Reduced acceptor (R07412, EC 1.17.99.9). Catalysed by heme a synthase: ctaA (HPF_04770).
L-Proline <=> Hydroxyproline. L-Proline + 2-Oxoglutarate + Oxygen <=> Hydroxyproline + Succinate + CO2 (R01252, EC 1.14.11.2). Catalysed by prolyl 4-hydroxylase: HPF_04885.
Hydroxyproline <=> L-1-Pyrroline-3-hydroxy-5-carboxylate. Hydroxyproline + NAD+ <=> L-1-Pyrroline-3-hydroxy-5-carboxylate + NADH + H+ (R03291, EC 1.5.1.2). Catalysed by pyrroline-5-carboxylate reductase: proC.
Hydroxyproline <=> L-1-Pyrroline-3-hydroxy-5-carboxylate. Hydroxyproline + NADP+ <=> L-1-Pyrroline-3-hydroxy-5-carboxylate + NADPH + H+ (R03293, EC 1.5.1.2). Catalysed by pyrroline-5-carboxylate reductase: proC.
alpha-D-Ribose 1-phosphate <=> D-Ribose 5-phosphate (R01057, EC 5.4.2.2). Catalysed by phosphoglucomutase: pgm.
UMP <=> UTP. UTP + H2O <=> UMP + Diphosphate (R00662, EC 3.6.1.-). Catalysed by nucleoside triphosphate pyrophosphatase: yhdE.
UMP <=> Uridine. UMP + H2O <=> Uridine + Orthophosphate (R00963, EC 3.1.3.5). Catalysed by 5'-nucleotidase: HPF_20110; 5'/3'-nucleotidase: surE.
UMP <=> Uracil. UMP + Diphosphate <=> Uracil + 5-Phospho-alpha-D-ribose 1-diphosphate (R00966, EC 2.4.2.9). Catalysed by uracil phosphoribosyltransferase: upp1 (HPF_05740), upp2 (HPF_06810); pyrimidine operon attenuation protein / uracil phosphoribosyltransferase: pyrR (HPF_04525).
Riboflavin <=> FMN. FMN + H2O <=> Riboflavin + Orthophosphate (R00548, EC 3.1.3.102). Catalysed by FMN hydrolase / 5-amino-6-(5-phospho-D-ribitylamino)uracil phosphatase: yigB.
Thiamin diphosphate <=> Thiamin monophosphate. Thiamin diphosphate + H2O <=> Thiamin monophosphate + Orthophosphate (R00615, EC 3.6.1.-). Catalysed by ribosome biogenesis GTPase / thiamine phosphate phosphatase: rsgA.
Thiamin diphosphate <=> Thiamin triphosphate. Thiamin diphosphate + ADP <=> Thiamin triphosphate + AMP (R11319, EC 2.7.4.3). Catalysed by adenylate kinase: adk.
Inositol 1-phosphate <=> myo-Inositol. Inositol 1-phosphate + H2O <=> myo-Inositol + Orthophosphate (R01185, EC 3.1.3.25). Catalysed by myo-inositol-1(or 4)-monophosphatase: suhB.
5-Deoxy-D-glucuronate <=> 2-Deoxy-5-keto-D-gluconic acid (R08503, EC 5.3.1.30). Catalysed by 5-deoxy-glucuronate isomerase: iolB (HPF_09095).
